# Metabolic pathways - Aceticella autotrophica (part 4 of 5)
KEGG pathway aaut01100
Organism: Aceticella autotrophica (Prokaryotes > Bacteria > Clostridia > Aceticella)
Derived from the reference map by orthology, which does not show that the pathway is active here.
Only part of this genome's gene assignments is listed here.

[Tyrosine biosynthesis, chorismate => HPP => tyrosine (module M00025, partly present)]
3) 3-(4-Hydroxyphenyl)pyruvate <=> L-Tyrosine. L-Tyrosine + 2-Oxoglutarate <=> 3-(4-Hydroxyphenyl)pyruvate + L-Glutamate (R00734, EC 2.6.1.1, 2.6.1.9). Catalysed by aspartate aminotransferase: ACETAC_05430; histidinol-phosphate aminotransferase: ACETAC_09160.

[C10-C20 isoprenoid biosynthesis, bacteria (module M00364, partly present)]
1) Dimethylallyl diphosphate + Isopentenyl diphosphate <=> Geranyl diphosphate. Dimethylallyl diphosphate + Isopentenyl diphosphate <=> Diphosphate + Geranyl diphosphate (R01658, EC 2.5.1.1). Catalysed by geranylgeranyl diphosphate synthase, type II: ACETAC_06170.
2) Geranyl diphosphate + Isopentenyl diphosphate <=> trans,trans-Farnesyl diphosphate. Geranyl diphosphate + Isopentenyl diphosphate <=> Diphosphate + trans,trans-Farnesyl diphosphate (R02003, EC 2.5.1.10). Catalysed by geranylgeranyl diphosphate synthase, type II: ACETAC_06170.
3) trans,trans-Farnesyl diphosphate + Isopentenyl diphosphate <=> Geranylgeranyl diphosphate. trans,trans-Farnesyl diphosphate + Isopentenyl diphosphate <=> Diphosphate + Geranylgeranyl diphosphate (R02061, EC 2.5.1.29). Catalysed by geranylgeranyl diphosphate synthase, type II: ACETAC_06170.

[Biotin biosynthesis, pimeloyl-ACP/CoA => biotin (module M00123, partly present)]
1) Pimeloyl-[acyl-carrier protein] <=> 8-Amino-7-oxononanoate. Reaction R10124.
2) New starting compound: Pimeloyl-CoA <=> 8-Amino-7-oxononanoate. Reaction R03210.
3) 8-Amino-7-oxononanoate <=> 7,8-Diaminononanoate. S-Adenosyl-L-methionine + 8-Amino-7-oxononanoate <=> S-Adenosyl-4-methylthio-2-oxobutanoate + 7,8-Diaminononanoate (R03231, EC 2.6.1.62). Catalysed by adenosylmethionine---8-amino-7-oxononanoate aminotransferase: bioA (ACETAC_02115).
4) 7,8-Diaminononanoate <=> Dethiobiotin. ATP + 7,8-Diaminononanoate + CO2 <=> ADP + Orthophosphate + Dethiobiotin (R03182, EC 6.3.3.3). Catalysed by dethiobiotin synthetase: bioD (ACETAC_02110).
5) Dethiobiotin <=> Biotin. Dethiobiotin + Sulfur donor + 2 S-Adenosyl-L-methionine + 2 e- + 2 H+ <=> Biotin + 2 L-Methionine + 2 5'-Deoxyadenosine (R01078, EC 2.8.1.6). Catalysed by biotin synthase: bioB (ACETAC_02105), ACETAC_07585, hydE (ACETAC_08040).

[Isoleucine biosynthesis, pyruvate => 2-oxobutanoate (module M00535, partly present)]
1) Pyruvate <=> (R)-2-Methylmalate. Reaction R07399.
2) (R)-2-Methylmalate <=> 2-Methylmaleate. (R)-2-Methylmalate <=> 2-Methylmaleate + H2O (R03896, EC 4.2.1.35). Catalysed by 3-isopropylmalate/(R)-2-methylmalate dehydratase large subunit: leuC; 3-isopropylmalate/(R)-2-methylmalate dehydratase small subunit: leuD.
3) 2-Methylmaleate <=> D-erythro-3-Methylmalate. 2-Methylmaleate + H2O <=> D-erythro-3-Methylmalate (R03898, EC 4.2.1.35). Catalysed by 3-isopropylmalate/(R)-2-methylmalate dehydratase large subunit: leuC; 3-isopropylmalate/(R)-2-methylmalate dehydratase small subunit: leuD.
4) D-erythro-3-Methylmalate <=> 2-Oxobutanoate. 2-Oxobutanoate + CO2 + NADH + H+ <=> D-erythro-3-Methylmalate + NAD+ (R00994, EC 1.1.1.85). Catalysed by 3-isopropylmalate dehydrogenase: leuB.

[Cysteine biosynthesis, methionine => cysteine (module M00609, partly present)]
1) L-Methionine <=> S-Adenosyl-L-methionine. Orthophosphate + Diphosphate + S-Adenosyl-L-methionine <=> ATP + L-Methionine + H2O (R00177, EC 2.5.1.6). Catalysed by S-adenosylmethionine synthetase: ACETAC_03535.
2) S-Adenosyl-L-methionine <=> S-Adenosyl-L-homocysteine. Reaction R10404.
3) S-Adenosyl-L-homocysteine <=> S-Ribosyl-L-homocysteine. S-Adenosyl-L-homocysteine + H2O <=> S-Ribosyl-L-homocysteine + Adenine (R00194, EC 3.2.2.9). Catalysed by adenosylhomocysteine nucleosidase: ACETAC_04975.
4) S-Ribosyl-L-homocysteine <=> L-Homocysteine. S-Ribosyl-L-homocysteine <=> (S)-4,5-Dihydroxypentane-2,3-dione + L-Homocysteine (R01291, EC 4.4.1.21). Catalysed by S-ribosylhomocysteine lyase: ACETAC_08670.
5) L-Homocysteine <=> L-Cystathionine. Reaction R10305.
6) L-Cystathionine <=> L-Cysteine. Reaction R01001.

[Lipoic acid biosynthesis, plants and bacteria, octanoyl-ACP => dihydrolipoyl-E2/H (module M00881, partly present)]
1) Octanoyl-[acp] <=> [Lipoyl-carrier protein E2]-N6-octanoyl-L-lysine. Reaction R12427.
2) [Lipoyl-carrier protein E2]-N6-octanoyl-L-lysine <=> Enzyme N6-(dihydrolipoyl)lysine. [Lipoyl-carrier protein E2]-N6-octanoyl-L-lysine + [Fe-S] cluster scaffold protein carrying a [4Fe-4S]2+ cluster + 2 S-Adenosyl-L-methionine + 2 Reduced [2Fe-2S] ferredoxin + 8 H+ <=> Enzyme N6-(dihydrolipoyl)lysine + [Fe-S] cluster scaffold protein + 2 Hydrogen sulfide + 4 Fe2+ + 2 L-Methionine + 2 5'-Deoxyadenosine + 2 Oxidized [2Fe-2S] ferredoxin (R12423, EC 2.8.1.8). Catalysed by lipoyl synthase: lipA (ACETAC_10640).
3) From the substrate of step 1: Octanoyl-[acp] <=> [Glycine cleavage system H]-N6-octanoyl-L-lysine. Octanoyl-[acp] + Glycine cleavage system H <=> [Glycine cleavage system H]-N6-octanoyl-L-lysine + Acyl-carrier protein (R12428, EC 2.3.1.181). Catalysed by lipoyl(octanoyl) transferase: ACETAC_10630.
4) [Glycine cleavage system H]-N6-octanoyl-L-lysine <=> Dihydrolipoylprotein. [Glycine cleavage system H]-N6-octanoyl-L-lysine + [Fe-S] cluster scaffold protein carrying a [4Fe-4S]2+ cluster + 2 S-Adenosyl-L-methionine + 2 Reduced [2Fe-2S] ferredoxin + 8 H+ <=> Dihydrolipoylprotein + [Fe-S] cluster scaffold protein + 2 Hydrogen sulfide + 4 Fe2+ + 2 L-Methionine + 2 5'-Deoxyadenosine + 2 Oxidized [2Fe-2S] ferredoxin (R12424, EC 2.8.1.8). Catalysed by lipoyl synthase: lipA.

[Serine biosynthesis, glycerate-3P => serine (module M00020, partly present)]
1) 3-Phospho-D-glycerate <=> 3-Phosphonooxypyruvate. 3-Phospho-D-glycerate + NAD+ <=> 3-Phosphonooxypyruvate + NADH + H+ (R01513, EC 1.1.1.95). Catalysed by D-3-phosphoglycerate dehydrogenase / 2-oxoglutarate reductase: ACETAC_09345.
2) 3-Phosphonooxypyruvate <=> O-Phospho-L-serine. Reaction R04173.
3) O-Phospho-L-serine <=> L-Serine. O-Phospho-L-serine + H2O <=> L-Serine + Orthophosphate (R00582, EC 3.1.3.3). Catalysed by phosphoserine phosphatase: ACETAC_05525.

[Glycogen degradation, glycogen => glucose-6P (module M00855, partly present)]
1) Starch <=> D-Glucose 1-phosphate. Starch + Orthophosphate <=> Amylose + D-Glucose 1-phosphate (R02111, EC 2.4.1.1). Catalysed by glycogen phosphorylase: ACETAC_02060, glgP (ACETAC_04400); pullulanase: pulA (ACETAC_00940).
2) D-Glucose 1-phosphate <=> D-Glucose 6-phosphate (R08639, EC 5.4.2.2). Catalysed by phosphoglucomutase: ACETAC_05405; phosphomannomutase / phosphoglucomutase: ACETAC_03805.

[Guanine ribonucleotide degradation, GMP => Urate (module M00959, partly present)]
1) GMP <=> Guanosine. GMP + H2O <=> Guanosine + Orthophosphate (R01227, EC 3.1.3.5). Catalysed by 5'/3'-nucleotidase: surE (ACETAC_05515).
2) Guanosine <=> Guanine. Guanosine + Orthophosphate <=> Guanine + alpha-D-Ribose 1-phosphate (R02147, EC 2.4.2.1). Catalysed by purine-nucleoside phosphorylase: deoD (ACETAC_02690).
3) Guanine <=> Xanthine. Reaction R01676.
4) Xanthine <=> Urate. Reaction R02103 or R02107.

[Further reactions]
  Pyruvate <=> Phosphoenolpyruvate. ATP + Pyruvate + H2O <=> AMP + Phosphoenolpyruvate + Orthophosphate (R00199, EC 2.7.9.2). Catalysed by pyruvate, water dikinase: ppsA (ACETAC_02185).
  Pyruvate <=> Oxaloacetate. ATP + Pyruvate + HCO3- <=> ADP + Orthophosphate + Oxaloacetate (R00344, EC 6.4.1.1). Catalysed by pyruvate carboxylase subunit B: ACETAC_05500.
  2-Oxoglutarate + Acetyl-CoA <=> (R)-2-Hydroxybutane-1,2,4-tricarboxylate. Acetyl-CoA + H2O + 2-Oxoglutarate <=> (R)-2-Hydroxybutane-1,2,4-tricarboxylate + CoA (R00271, EC 2.3.3.14). Catalysed by homocitrate synthase NifV: nifV (ACETAC_08445).
  5'-Methylthioadenosine <=> 5-Methylthio-D-ribose. 5'-Methylthioadenosine + H2O <=> Adenine + 5-Methylthio-D-ribose (R01401, EC 3.2.2.9). Catalysed by adenosylhomocysteine nucleosidase: ACETAC_04975.
  2-Hydroxy-3-keto-5-methylthiopentenyl-1-phosphate <=> 1,2-Dihydroxy-5-(methylthio)pent-1-en-3-one. 2-Hydroxy-3-keto-5-methylthiopentenyl-1-phosphate + H2O <=> 1,2-Dihydroxy-5-(methylthio)pent-1-en-3-one + Orthophosphate (R07394, EC 3.1.3.87). Catalysed by 2-hydroxy-3-keto-5-methylthiopentenyl-1-phosphate phosphatase: ACETAC_01155.
  Glycine <=> L-Serine. 5,10-Methylenetetrahydrofolate + Glycine + H2O <=> Tetrahydrofolate + L-Serine (R00945, EC 2.1.2.1). Catalysed by glycine hydroxymethyltransferase: ACETAC_09115.
  alpha-D-Glucose 6-phosphate <=> beta-D-Glucose 6-phosphate (R02739, EC 5.3.1.9). Catalysed by glucose-6-phosphate isomerase: ACETAC_04395.
  L-Glutamate <=> L-Glutamyl-tRNA(Glu). tRNA(Glu) + L-Glutamate + ATP <=> L-Glutamyl-tRNA(Glu) + Diphosphate + AMP (R05578, EC 6.1.1.17, 6.1.1.24). Catalysed by glutamyl-tRNA synthetase: ACETAC_07665; nondiscriminating glutamyl-tRNA synthetase: ACETAC_10090.
  Glycine <=> Ammonia. Glycine + Tetrahydrofolate + NAD+ <=> 5,10-Methylenetetrahydrofolate + Ammonia + CO2 + NADH + H+ (R01221, EC 1.4.1.27). Catalysed by dihydrolipoyl dehydrogenase: lpdA; glycine cleavage system H protein: gcvH (ACETAC_10635), gcvH (ACETAC_10870).
  Uridine <=> alpha-D-Ribose 1-phosphate. Uridine + Orthophosphate <=> Uracil + alpha-D-Ribose 1-phosphate (R01876, EC 2.4.2.2). Catalysed by pyrimidine-nucleoside phosphorylase: ACETAC_08450.
  UDP-glucose <=> UDP-glucuronate. UDP-glucose + H2O + 2 NAD+ <=> UDP-glucuronate + 2 NADH + 2 H+ (R00286, EC 1.1.1.22). Catalysed by UDPglucose 6-dehydrogenase: ACETAC_08390.
  L-Leucine <=> 4-Methyl-2-oxopentanoate. L-Leucine + 2-Oxoglutarate <=> 4-Methyl-2-oxopentanoate + L-Glutamate (R01090, EC 2.6.1.42). Catalysed by branched-chain amino acid aminotransferase: ilvE.
  Oxaloacetate <=> L-Aspartate. L-Aspartate + 2-Oxoglutarate <=> Oxaloacetate + L-Glutamate (R00355, EC 2.6.1.1). Catalysed by aspartate aminotransferase: ACETAC_05430.
  Anthraniloyl-CoA <=> 2-Methylquinolin-4-ol. Anthraniloyl-CoA + 2 Malonyl-CoA <=> 2-Methylquinolin-4-ol + 3 CO2 + 3 CoA (R12049, EC 2.3.1.-). Catalysed by acyl carrier protein: acpP (ACETAC_06930).
  Indoleglycerol phosphate <=> Indole. Indoleglycerol phosphate <=> Indole + D-Glyceraldehyde 3-phosphate (R02340, EC 4.2.1.20). Catalysed by tryptophan synthase alpha chain: ACETAC_05070; tryptophan synthase beta chain: trpB.
  Nitrogen <=> Ammonia. 12 Reduced ferredoxin + 12 H+ + Nitrogen + 40 ATP + 40 H2O <=> 12 Oxidized ferredoxin + 3 Hydrogen + 2 Ammonia + 40 ADP + 40 Orthophosphate (R12084, EC 1.18.6.2). Catalysed by vanadium nitrogenase iron protein: ACETAC_10395.
  Acetyl-CoA <=> 5-Methyl-5,6,7,8-tetrahydromethanopterin. Acetyl-CoA + 5,6,7,8-Tetrahydromethanopterin <=> CoA + 5-Methyl-5,6,7,8-tetrahydromethanopterin + CO (R09096). Catalysed by acetyl-CoA decarbonylase/synthase, CODH/ACS complex subunit delta: ACETAC_10550; acetyl-CoA decarbonylase/synthase, CODH/ACS complex subunit gamma: ACETAC_10545.
  D-Glyceraldehyde 3-phosphate <=> 3-Phospho-D-glycerate. D-Glyceraldehyde 3-phosphate + NADP+ + H2O <=> 3-Phospho-D-glycerate + NADPH + H+ (R01058, EC 1.2.1.9). Catalysed by glyceraldehyde-3-phosphate dehydrogenase (NADP+): ACETAC_04405.
  Cadaverine <=> 5-Aminopentanal. Cadaverine + 2-Oxoglutarate <=> 5-Aminopentanal + L-Glutamate (R12214, EC 2.6.1.82). Catalysed by putrescine aminotransferase: ACETAC_10220.
  IMP <=> Inosine. IMP + H2O <=> Inosine + Orthophosphate (R01126, EC 3.1.3.5). Catalysed by 5'/3'-nucleotidase: surE.
  AMP <=> Adenosine. AMP + H2O <=> Adenosine + Orthophosphate (R00183, EC 3.1.3.5). Catalysed by 5'/3'-nucleotidase: surE.
  Inosine <=> Hypoxanthine. Inosine + Orthophosphate <=> Hypoxanthine + alpha-D-Ribose 1-phosphate (R01863, EC 2.4.2.1). Catalysed by purine-nucleoside phosphorylase: deoD.
  Thiamin monophosphate <=> Thiamine. Thiamin monophosphate + H2O <=> Thiamine + Orthophosphate (R02135, EC 3.1.3.1, 3.1.3.100). Catalysed by alkaline phosphatase: ACETAC_01655; ribosome biogenesis GTPase / thiamine phosphate phosphatase: rsgA (ACETAC_07070).
  Thiamine <=> Thiamin diphosphate. ATP + Thiamine <=> AMP + Thiamin diphosphate (R00619, EC 2.7.6.2). Catalysed by thiamine pyrophosphokinase: ACETAC_07060.
  7,8-Dihydroneopterin 3'-triphosphate <=> 6-Pyruvoyltetrahydropterin. 7,8-Dihydroneopterin 3'-triphosphate <=> 6-Pyruvoyltetrahydropterin + Triphosphate (R04286, EC 4.2.3.12). Catalysed by 6-pyruvoyltetrahydropterin/6-carboxytetrahydropterin synthase: queD.
  Ammonia <=> L-Glutamine. ATP + L-Glutamate + Ammonia <=> ADP + Orthophosphate + L-Glutamine (R00253, EC 6.3.1.2). Catalysed by glutamine synthetase: glnA (ACETAC_02840), ACETAC_07955.
  8-Amino-7-(carboxyamino)nonanoate <=> Dethiobiotin. 8-Amino-7-(carboxyamino)nonanoate + ATP <=> Dethiobiotin + ADP + Orthophosphate (R12934, EC 6.3.3.3). Catalysed by dethiobiotin synthetase: bioD.
  Decaprenol phosphate + UDP-N-acetyl-D-glucosamine <=> GlcNAc-pyrophosphoryldecaprenol. UDP-N-acetyl-D-glucosamine + Decaprenol phosphate <=> UMP + GlcNAc-pyrophosphoryldecaprenol (R12075, EC 2.7.8.35). Catalysed by UDP-GlcNAc:undecaprenyl-phosphate/decaprenyl-phosphate GlcNAc-1-phosphate transferase: ACETAC_09215.
  S-Adenosyl-L-methionine <=> S-Adenosyl-L-homocysteine. S-Adenosyl-L-methionine + DNA cytosine <=> S-Adenosyl-L-homocysteine + 5-Methylcytosine in DNA (R04858, EC 2.1.1.37). Catalysed by DNA (cytosine-5)-methyltransferase 1: ACETAC_01520.
  3'-Phosphoadenylyl sulfate <=> Sulfite. Thioredoxin + 3'-Phosphoadenylyl sulfate <=> Thioredoxin disulfide + Sulfite + Adenosine 3',5'-bisphosphate (R02021, EC 1.8.4.8). Catalysed by phosphoadenosine phosphosulfate reductase: ACETAC_04170.
  Dihydrolipoylprotein <=> Lipoylprotein. Dihydrolipoylprotein + NAD+ <=> Lipoylprotein + NADH + H+ (R03815, EC 1.8.1.4). Catalysed by dihydrolipoyl dehydrogenase: lpdA.
  UDP-alpha-D-galactose <=> UDP-glucose. UDP-glucose <=> UDP-alpha-D-galactose (R00291, EC 5.1.3.2). Catalysed by UDP-glucose 4-epimerase: galE (ACETAC_04590).
  1-Acyl-sn-glycerol 3-phosphate <=> Phosphatidate. Phosphatidate + CoA <=> 1-Acyl-sn-glycerol 3-phosphate + Acyl-CoA (R02241, EC 2.3.1.51). Catalysed by 1-acyl-sn-glycerol-3-phosphate acyltransferase: ACETAC_05550.
  (S)-1-Pyrroline-5-carboxylate <=> L-Proline. L-Proline + NAD+ <=> (S)-1-Pyrroline-5-carboxylate + NADH + H+ (R01248, EC 1.5.1.2). Catalysed by pyrroline-5-carboxylate reductase: proC.
  alpha-D-Glucose 6-phosphate <=> D-Glucose 1-phosphate. D-Glucose 1-phosphate <=> alpha-D-Glucose 6-phosphate (R00959, EC 5.4.2.2). Catalysed by phosphoglucomutase: ACETAC_05405; phosphomannomutase / phosphoglucomutase: ACETAC_03805.
  Phosphatidate <=> CDP-diacylglycerol. CTP + Phosphatidate <=> Diphosphate + CDP-diacylglycerol (R01799, EC 2.7.7.41). Catalysed by phosphatidate cytidylyltransferase: ACETAC_05215.
  L-Arogenate <=> L-Phenylalanine. L-Arogenate <=> L-Phenylalanine + H2O + CO2 (R00691, EC 4.2.1.51). Catalysed by prephenate dehydratase: pheA.
  CO <=> Acetyl-CoA. Acetyl-CoA + Tetrahydrosarcinapterin <=> CoA + 5-Methyl-H4SPT + CO (R10219). Catalysed by acetyl-CoA decarbonylase/synthase, CODH/ACS complex subunit delta: ACETAC_10550; acetyl-CoA decarbonylase/synthase, CODH/ACS complex subunit gamma: ACETAC_10545.
  UDP-N-acetyl-alpha-D-glucosamine <=> UDP-N-acetyl-D-mannosamine (R00420, EC 5.1.3.14). Catalysed by UDP-N-acetylglucosamine 2-epimerase (non-hydrolysing): wecB (ACETAC_09210).
  Ubiquinone + NADH + H+ => Ubiquinol + NAD+. Ubiquinone + NADH + H+ + 4 H+ <=> Ubiquinol + NAD+ + 4 H+ (R11945, EC 7.1.1.2). Catalysed by NADH-quinone oxidoreductase subunit E: nuoE (ACETAC_10965); NADH-quinone oxidoreductase subunit F: ACETAC_10970.
  D-Ribose 5-phosphate <=> 5-Phospho-alpha-D-ribose 1-diphosphate. ATP + D-Ribose 5-phosphate <=> AMP + 5-Phospho-alpha-D-ribose 1-diphosphate (R01049, EC 2.7.6.1). Catalysed by ribose-phosphate pyrophosphokinase: ACETAC_00605.
  D-Ribose 5-phosphate + D-Glyceraldehyde 3-phosphate + L-Glutamine <=> Pyridoxal phosphate. D-Ribose 5-phosphate + D-Glyceraldehyde 3-phosphate + L-Glutamine <=> Pyridoxal phosphate + L-Glutamate + 3 H2O + Orthophosphate (R10089, EC 4.3.3.6). Catalysed by pyridoxal 5'-phosphate synthase pdxS subunit: pdxS (ACETAC_03790); pyridoxal 5'-phosphate synthase pdxT subunit: pdxT (ACETAC_03795).
  2-Oxoadipate <=> Glutaryl-CoA. 2-Oxoadipate + CoA + NAD+ <=> Glutaryl-CoA + CO2 + NADH + H+ (R01933, EC 1.2.1.-). Catalysed by dihydrolipoyl dehydrogenase: lpdA.
  Malonyl-[acyl-carrier protein] + Hexadecanoyl-[acp] <=> 3-Oxostearoyl-[acp]. Hexadecanoyl-[acp] + Malonyl-[acyl-carrier protein] <=> 3-Oxostearoyl-[acp] + Acyl-carrier protein + CO2 (R07762, EC 2.3.1.179). Catalysed by 3-oxoacyl-[acyl-carrier-protein] synthase II: fabF.
  3-Oxostearoyl-[acp] <=> (3R)-3-Hydroxyoctadecanoyl-[acyl-carrier protein]. 3-Oxostearoyl-[acp] + NADPH + H+ <=> (3R)-3-Hydroxyoctadecanoyl-[acyl-carrier protein] + NADP+ (R07763, EC 1.1.1.100). Catalysed by 3-oxoacyl-[acyl-carrier protein] reductase: ACETAC_00280, fabG.
  (3R)-3-Hydroxyoctadecanoyl-[acyl-carrier protein] <=> (2E)-Octadecenoyl-[acp]. (3R)-3-Hydroxyoctadecanoyl-[acyl-carrier protein] <=> (2E)-Octadecenoyl-[acp] + H2O (R07764, EC 2.3.1.-, 4.2.1.-). Catalysed by 3-hydroxyacyl-[acyl-carrier-protein] dehydratase: fabZ.
  (2E)-Octadecenoyl-[acp] <=> Octadecanoyl-[acyl-carrier protein]. (2E)-Octadecenoyl-[acp] + NADH + H+ <=> Octadecanoyl-[acyl-carrier protein] + NAD+ (R07765, EC 1.3.1.9). Catalysed by enoyl-[acyl-carrier protein] reductase II: fabK.
  Retinol <=> Retinal. Retinol + NAD+ <=> Retinal + NADH + H+ (R02124, EC 1.1.1.1). Catalysed by alcohol dehydrogenase, propanol-preferring: ACETAC_08230.
  CoA <=> Acyl-carrier protein. CoA + Apo-[acyl-carrier protein] <=> Adenosine 3',5'-bisphosphate + Acyl-carrier protein (R01625, EC 2.7.8.-). Catalysed by 4'-phosphopantetheinyl transferase: ACETAC_04385.
  Propanoyl-CoA <=> Propanoyl phosphate. Propanoyl-CoA + Orthophosphate <=> Propanoyl phosphate + CoA (R00921, EC 2.3.1.8). Catalysed by phosphate acetyltransferase: pta.
  Fumarate <=> L-Aspartate. L-Aspartate <=> Fumarate + Ammonia (R00490, EC 4.3.1.1). Catalysed by aspartate ammonia-lyase: ACETAC_01115.
  L-Glutamate <=> L-Glutamine. L-Glutamine + H2O <=> L-Glutamate + Ammonia (R00256, EC 6.3.5.5). Catalysed by carbamoyl-phosphate synthase large subunit: carB; carbamoyl-phosphate synthase small subunit: carA.
  L-Glutamate <=> D-Glutamate (R00260, EC 5.1.1.3). Catalysed by glutamate racemase: ACETAC_08680.
  (4R)-4-Hydroxy-2-oxoglutarate <=> L-erythro-4-Hydroxyglutamate. L-erythro-4-Hydroxyglutamate + 2-Oxoglutarate <=> (4R)-4-Hydroxy-2-oxoglutarate + L-Glutamate (R05052, EC 2.6.1.1). Catalysed by aspartate aminotransferase: ACETAC_05430.
  Glycine <=> L-2-Amino-3-oxobutanoic acid. Acetyl-CoA + Glycine <=> CoA + L-2-Amino-3-oxobutanoic acid (R00371, EC 2.3.1.29). Catalysed by glycine C-acetyltransferase: bioF (ACETAC_09400).
  L-Cysteate <=> 3-Sulfopyruvate. L-Cysteate + 2-Oxoglutarate <=> 3-Sulfopyruvate + L-Glutamate (R02433, EC 2.6.1.1). Catalysed by aspartate aminotransferase: ACETAC_05430.
  D-Alanine <=> D-Alanyl-D-alanine. ATP + 2 D-Alanine <=> ADP + Orthophosphate + D-Alanyl-D-alanine (R01150, EC 6.3.2.4). Catalysed by D-alanine-D-alanine ligase: ACETAC_00775.
  3-Sulfinylpyruvate <=> 3-Sulfino-L-alanine. 3-Sulfino-L-alanine + 2-Oxoglutarate <=> 3-Sulfinylpyruvate + L-Glutamate (R02619, EC 2.6.1.1). Catalysed by aspartate aminotransferase: ACETAC_05430.
  L-Cysteine + [Enzyme]-cysteine <=> [Enzyme]-S-sulfanylcysteine. [Enzyme]-cysteine + L-Cysteine <=> [Enzyme]-S-sulfanylcysteine + L-Alanine (R07460, EC 2.8.1.7). Catalysed by cysteine desulfurase: ACETAC_03240, nifS (ACETAC_06435).
  Mercaptopyruvate <=> L-Cysteine. L-Cysteine + 2-Oxoglutarate <=> Mercaptopyruvate + Glutamate (R00896, EC 2.6.1.1). Catalysed by aspartate aminotransferase: ACETAC_05430.
  Phosphoenolpyruvate <=> Pyruvate. Nucleoside triphosphate + Pyruvate <=> NDP + Phosphoenolpyruvate (R02320, EC 2.7.1.40). Catalysed by pyruvate kinase: pyk.
  Oxaloacetate <=> L-Aspartate. L-Aspartate + H2O + Oxygen <=> Oxaloacetate + Ammonia + Hydrogen peroxide (R00357, EC 1.4.3.16). Catalysed by L-aspartate oxidase: nadB.
  Oxaloacetate <=> Pyruvate. Oxaloacetate + 2 Sodium cation <=> Pyruvate + CO2 + 2 Sodium cation (R12212, EC 7.2.4.2). Catalysed by oxaloacetate decarboxylase (Na+ extruding) subunit alpha: oadA (ACETAC_02295).
  L-Threonine O-3-phosphate <=> D-1-Aminopropan-2-ol O-phosphate. L-Threonine O-3-phosphate <=> D-1-Aminopropan-2-ol O-phosphate + CO2 (R06530, EC 4.1.1.81). Catalysed by threonine-phosphate decarboxylase: ACETAC_04285.
  2-Oxoglutarate <=> Succinyl-CoA. 2-Oxoglutarate + CoA + NAD+ <=> Succinyl-CoA + CO2 + NADH + H+ (R08549, EC 1.2.1.105). Catalysed by dihydrolipoyl dehydrogenase: lpdA.
  D-Fructose 1,6-bisphosphate <=> 6-Deoxy-5-ketofructose 1-phosphate. Methylglyoxal + D-Fructose 1,6-bisphosphate <=> D-Glyceraldehyde 3-phosphate + 6-Deoxy-5-ketofructose 1-phosphate (R10049, EC 2.2.1.11). Catalysed by fructose-bisphosphate aldolase / 6-deoxy-5-ketofructose 1-phosphate synthase: ACETAC_00835.
  D-Fructose 6-phosphate <=> D-Fructose 1,6-bisphosphate. Diphosphate + D-Fructose 6-phosphate <=> Orthophosphate + D-Fructose 1,6-bisphosphate (R00764, EC 2.7.1.90). Catalysed by ATP-dependent phosphofructokinase / diphosphate-dependent phosphofructokinase: ACETAC_01750.
  GTP <=> Guanosine 3'-diphosphate 5'-triphosphate. ATP + GTP <=> AMP + Guanosine 3'-diphosphate 5'-triphosphate (R00429, EC 2.7.6.5). Catalysed by GTP diphosphokinase / guanosine-3',5'-bis(diphosphate) 3'-diphosphatase: ACETAC_07290.
  Guanosine 3'-diphosphate 5'-triphosphate <=> Guanosine 3',5'-bis(diphosphate). Guanosine 3'-diphosphate 5'-triphosphate + H2O <=> Guanosine 3',5'-bis(diphosphate) + Orthophosphate (R03409, EC 3.6.1.11, 3.6.1.40). Catalysed by exopolyphosphatase / guanosine-5'-triphosphate,3'-diphosphate pyrophosphatase: ACETAC_01185, ppx (ACETAC_09575).
  Guanosine 3',5'-bis(diphosphate) <=> GDP. Guanosine 3',5'-bis(diphosphate) + H2O <=> GDP + Diphosphate (R00336, EC 3.1.7.2). Catalysed by GTP diphosphokinase / guanosine-3',5'-bis(diphosphate) 3'-diphosphatase: ACETAC_07290.
  GDP <=> GTP. GTP + Pyruvate <=> GDP + Phosphoenolpyruvate (R00430, EC 2.7.1.40). Catalysed by pyruvate kinase: pyk.
  Guanine <=> GMP. GMP + Diphosphate <=> Guanine + 5-Phospho-alpha-D-ribose 1-diphosphate (R01229, EC 2.4.2.8). Catalysed by hypoxanthine phosphoribosyltransferase: hpt (ACETAC_10355).
  Xanthine <=> Xanthosine 5'-phosphate. Xanthosine 5'-phosphate + Diphosphate <=> Xanthine + 5-Phospho-alpha-D-ribose 1-diphosphate (R02142, EC 2.4.2.8). Catalysed by hypoxanthine phosphoribosyltransferase: hpt.
  Xanthosine 5'-phosphate <=> Xanthosine. Xanthosine 5'-phosphate + H2O <=> Xanthosine + Orthophosphate (R02719, EC 3.1.3.5). Catalysed by 5'/3'-nucleotidase: surE.
  Xanthosine <=> Xanthine. Xanthosine + Orthophosphate <=> Xanthine + alpha-D-Ribose 1-phosphate (R02297, EC 2.4.2.1). Catalysed by purine-nucleoside phosphorylase: deoD.
  dGTP <=> dGMP. dGTP + H2O <=> dGMP + Diphosphate (R01855, EC 3.6.1.-). Catalysed by XTP/dITP diphosphohydrolase: ACETAC_08595.
  dGTP <=> Deoxyguanosine. dGTP + H2O <=> Deoxyguanosine + Triphosphate (R01856, EC 3.1.5.1). Catalysed by dGTPase: ACETAC_02650.
  Deoxyguanosine <=> dGMP. dGMP + H2O <=> Deoxyguanosine + Orthophosphate (R01968, EC 3.1.3.5). Catalysed by 5'/3'-nucleotidase: surE.
  Deoxyguanosine <=> Guanine. Deoxyguanosine + Orthophosphate <=> Guanine + 2-Deoxy-D-ribose 1-phosphate (R01969, EC 2.4.2.1). Catalysed by purine-nucleoside phosphorylase: deoD.
  GTP <=> dGTP. GTP + Formate <=> dGTP + CO2 + H2O (R11633, EC 1.1.98.6). Catalysed by ribonucleoside-triphosphate reductase (formate): ACETAC_08895.
  Tetrahydrofolate <=> 10-Formyltetrahydrofolate. L-Methionyl-tRNA + 10-Formyltetrahydrofolate <=> Tetrahydrofolate + N-Formylmethionyl-tRNA (R03940, EC 2.1.2.9). Catalysed by methionyl-tRNA formyltransferase: ACETAC_07105.
  Tetrahydrofolate <=> 5,10-Methenyltetrahydrofolate. 5'-Phosphoribosylglycinamide + 5,10-Methenyltetrahydrofolate + H2O <=> 5'-Phosphoribosyl-N-formylglycinamide + Tetrahydrofolate (R04326, EC 2.1.2.2). Catalysed by phosphoribosylglycinamide formyltransferase 1: ACETAC_08705.
  L-Methionine <=> Methanethiol. O-Acetyl-L-homoserine + Methanethiol <=> L-Methionine + Acetate (R00651, EC 2.5.1.49). Catalysed by O-acetylhomoserine (thiol)-lyase: ACETAC_01920.
  Adenosine <=> Adenine. Adenosine + Orthophosphate <=> Adenine + alpha-D-Ribose 1-phosphate (R01561, EC 2.4.2.1). Catalysed by purine-nucleoside phosphorylase: deoD.
  AMP <=> Adenine. AMP + Diphosphate <=> Adenine + 5-Phospho-alpha-D-ribose 1-diphosphate (R00190, EC 2.4.2.7). Catalysed by adenine phosphoribosyltransferase: ACETAC_07295.
  dATP <=> dADP. dATP + Pyruvate <=> dADP + Phosphoenolpyruvate (R01138, EC 2.7.1.40). Catalysed by pyruvate kinase: pyk.
  dADP <=> dAMP. ATP + dAMP <=> ADP + dADP (R01547, EC 2.7.4.3). Catalysed by adenylate kinase: ACETAC_09865.
  dAMP <=> Deoxyadenosine. dAMP + H2O <=> Deoxyadenosine + Orthophosphate (R02088, EC 3.1.3.5). Catalysed by 5'/3'-nucleotidase: surE.
  Deoxyadenosine <=> Adenine. Deoxyadenosine + Orthophosphate <=> Adenine + 2-Deoxy-D-ribose 1-phosphate (R02557, EC 2.4.2.1). Catalysed by purine-nucleoside phosphorylase: deoD.
  ATP <=> dATP. ATP + Formate <=> dATP + CO2 + H2O (R11634, EC 1.1.98.6). Catalysed by ribonucleoside-triphosphate reductase (formate): ACETAC_08895.
  Cob(I)yrinate a,c diamide <=> Adenosyl cobyrinate a,c diamide. Cob(I)yrinate a,c diamide + ATP <=> Adenosyl cobyrinate a,c diamide + Triphosphate (R05220, EC 2.5.1.17). Catalysed by cob(I)alamin adenosyltransferase: ACETAC_02810.
  1-(5'-Phosphoribosyl)-5-amino-4-imidazolecarboxamide <=> 5-Amino-4-imidazolecarboxyamide. 1-(5'-Phosphoribosyl)-5-amino-4-imidazolecarboxamide + Diphosphate <=> 5-Amino-4-imidazolecarboxyamide + 5-Phospho-alpha-D-ribose 1-diphosphate (R04378, EC 2.4.2.7). Catalysed by adenine phosphoribosyltransferase: ACETAC_07295.
  Hypoxanthine <=> Deoxyinosine. Deoxyinosine + Orthophosphate <=> Hypoxanthine + 2-Deoxy-D-ribose 1-phosphate (R02748, EC 2.4.2.1). Catalysed by purine-nucleoside phosphorylase: deoD.
  IMP <=> Hypoxanthine. IMP + Diphosphate <=> Hypoxanthine + 5-Phospho-alpha-D-ribose 1-diphosphate (R01132, EC 2.4.2.8). Catalysed by hypoxanthine phosphoribosyltransferase: hpt.
  Dimethylallyl diphosphate <=> tRNA containing 6-isopentenyladenosine. Dimethylallyl diphosphate + tRNA adenine <=> Diphosphate + tRNA containing 6-isopentenyladenosine (R01122, EC 2.5.1.75). Catalysed by tRNA dimethylallyltransferase: miaA (ACETAC_05585).
  D-Fructose 1-phosphate <=> Glycerone phosphate. D-Fructose 1-phosphate <=> Glycerone phosphate + D-Glyceraldehyde (R02568, EC 4.1.2.13). Catalysed by fructose 1,6-bisphosphate aldolase/phosphatase: ACETAC_02220; fructose-bisphosphate aldolase, class II: ACETAC_09275; fructose-bisphosphate aldolase / 6-deoxy-5-ketofructose 1-phosphate synthase: ACETAC_00835.
  D-Fructose 1-phosphate <=> 6-Deoxy-5-ketofructose 1-phosphate. Methylglyoxal + D-Fructose 1-phosphate <=> D-Glyceraldehyde + 6-Deoxy-5-ketofructose 1-phosphate (R10050, EC 2.2.1.11). Catalysed by fructose-bisphosphate aldolase / 6-deoxy-5-ketofructose 1-phosphate synthase: ACETAC_00835.
